gamma-resorcylate degradation I in an organism or community that the file does not name
Subsystem of GCA_006742065.1 (dienerlab/2026_strain_course), a genome-scale metabolic model of an organism or community that the file does not name. It holds 3 reactions and 1 gene.

- H+ + NADH + Maleylacetate → NAD + 3-Oxoadipate in the cytosol. 3-oxoadipate:NAD+ oxidoreductase (EC 1.3.1.32), encoded by AP019716_1_2358. KEGG R02988; MetaNetX MNXR107871.
- H+ + NADPH + Maleylacetate → NADP + 3-Oxoadipate in the cytosol. 3-oxoadipate:NADP+ oxidoreductase (EC 1.3.1.32), encoded by AP019716_1_2358. KEGG R02989; MetaNetX MNXR107872.
- H+ + NADH + 5-Methylmaleylacetate → NAD + 2-Methyl-3-oxoadipate in the cytosol. maleylacetate reductase (EC 1.3.1.32), encoded by AP019716_1_2358.